One subsystem of Model Exported from COBRA Toolbox (wosnat/Prochlorococcus_Model), a genome-scale metabolic model of Prochlorococcus marinus subsp. pastoris str. CCMP1986: 16 reactions and 8 genes.

reaction | equation | compartment | EC | gene rule | PMID
sn-glycerol-3-phosphate phosphohydrolase | H2O + sn-Glycerol 3-phosphate ⇌ Orthophosphate + Glycerol | cytoplasm | - | - | -
glycerol:NAD+ 2-oxidoreductase | NAD+ + Glycerol ⇌ NADH + H+ + Glycerone | cytoplasm | - | COBRAProtein382 [PMM1087] | -
Glycerol:NAD+ oxidoreductase | NAD+ + Glycerol ⇌ NADH + H+ + D-Glyceraldehyde | cytoplasm | - | - | -
D-Glyceraldehyde:NAD+ oxidoreductase | H2O + NAD+ + D-Glyceraldehyde ⇌ NADH + H+ + D-Glycerate | cytoplasm | - | COBRAProtein138 [PMM0331] | -
combined reaction MGDG | 0.8495 sn-Glycerol 3-phosphate + 0.0477 Oleoyl-[acyl-carrier protein] + 0.0026 Octadecanoyl-(acyl-carrier protein) + 1.3302 Hexadecanoyl-(acp) + 0.3184 Linoleoyl-[acyl-carrier protein] → 1.6989 Acyl-carrier protein + Phosphatidate MGDG | cytoplasm | - | COBRAProtein42 [PMM0135] and COBRAProtein449 [PMM1327] and COBRAProtein45 [PMM0138] | -
ATP:1,2-diacylglycerol 3-phosphotransferase | ATP + 1_2_Diacyl_sn_glycerol_MGDG ⇌ ADP + Phosphatidate MGDG | cytoplasm | - | COBRAProtein71 [PMM0183] | -
combined reaction DGDG | 0.8116 sn-Glycerol 3-phosphate + 0.0447 Oleoyl-[acyl-carrier protein] + 0.0171 Octadecanoyl-(acyl-carrier protein) + 1.3061 Hexadecanoyl-(acp) + 0.2553 Linoleoyl-[acyl-carrier protein] → 1.6232 Acyl-carrier protein + Phosphatidate DGDG | cytoplasm | - | COBRAProtein42 [PMM0135] and COBRAProtein449 [PMM1327] and COBRAProtein45 [PMM0138] | -
ATP:1,2-diacylglycerol 3-phosphotransferase | ATP + 1_2_Diacyl_sn_glycerol_DGDG ⇌ ADP + Phosphatidate DGDG | cytoplasm | - | COBRAProtein71 [PMM0183] | -
combined reaction SQDG | 1.0937 sn-Glycerol 3-phosphate + 0.2569 Oleoyl-[acyl-carrier protein] + 0.0278 Octadecanoyl-(acyl-carrier protein) + 1.5612 Hexadecanoyl-(acp) + 0.3415 Linoleoyl-[acyl-carrier protein] → 2.1874 Acyl-carrier protein + Phosphatidate SQDG | cytoplasm | - | COBRAProtein42 [PMM0135] and COBRAProtein449 [PMM1327] and COBRAProtein45 [PMM0138] | -
ATP:1,2-diacylglycerol 3-phosphotransferase | ATP + 1_2_Diacyl_sn_glycerol_SQDG ⇌ ADP + Phosphatidate SQDG | cytoplasm | - | COBRAProtein71 [PMM0183] | -
combined reaction PG | 1.0714 sn-Glycerol 3-phosphate + 0.1276 Oleoyl-[acyl-carrier protein] + 0.0343 Octadecanoyl-(acyl-carrier protein) + 1.3327 Hexadecanoyl-(acp) + 0.6481 Linoleoyl-[acyl-carrier protein] → 2.1427 Acyl-carrier protein + Phosphatidate PG | cytoplasm | - | COBRAProtein42 [PMM0135] and COBRAProtein449 [PMM1327] and COBRAProtein45 [PMM0138] | -
UDP-alpha-D-galactose:1,2-diacyl-sn-glycerol 3-beta-D-galactosyltransferase | UDP-alpha-D-galactose + 1_2_Diacyl_sn_glycerol_DGDG ⇌ UDP + 1_2_Diacyl_3_beta_D_galactosyl_sn_glycerol_DGDG | cytoplasm | - | - | -
UDP-alpha-D-galactose:1,2-diacyl-3-beta-D-galactosyl-sn-glycerol 6-alpha-D-galactosyltransferase | UDP-alpha-D-galactose + 1_2_Diacyl_3_beta_D_galactosyl_sn_glycerol_DGDG ⇌ UDP + Digalactosyl-diacylglycerol (DGDG) | cytoplasm | - | - | -
UDP-alpha-D-galactose:1,2-diacyl-sn-glycerol 3-beta-D-galactosyltransferase | UDP-alpha-D-galactose + 1_2_Diacyl_sn_glycerol_MGDG ⇌ UDP + 1_2_Diacyl_3_beta_D_galactosyl_sn_glycerol_MGDG | cytoplasm | - | COBRAProtein542 [PMM1659] | -
UDP-6-sulfo-6-deoxyglucose sulfohydrolase | UDP-glucose + Sulfite → H2O + UDP-6-sulfoquinovose | cytoplasm | - | COBRAProtein544 [PMM1665] | -
UDP-sulfoquinovose:diacylglycerol alpha-D-sulfoquinovosyltransferase | 1_2_Diacyl_sn_glycerol_SQDG + UDP-6-sulfoquinovose → UDP + Sulfoquinovosyldiacylglycerol (SQDG) | cytoplasm | - | - | -

Subsystem: Glycerolipid metabolism